Citrate cycle (TCA cycle) in Helicobacter pylori 83
Subsystem of 585538.3 (emmamglass/PATHGENN), a genome-scale metabolic model of Helicobacter pylori 83. It holds 7 reactions and 8 genes.
The model file names no subsystems; reactions are grouped by the subsystem or pathway that their identifiers have in BiGG, VMH, KEGG or MetaCyc, so a group may be only a fragment of its pathway.
Gene identifiers with a prefix, such as hpx:HMPREF0462_1376, appear to be sequence matches in KEGG and can belong to other species.

- Acetyl-CoA + Oxaloacetate + H2O -> Citrate + CoA + H+ in the cytosol. Citrate Synthase (EC 2.3.3.1, 2.3.3.16, 2.3.3.3), encoded by hpx:HMPREF0462_1376.
- Citrate <-> H2O + cis-Aconitate in the cytosol. Aconitate Hydratase (EC 4.2.1.3, 4.2.1.4), encoded by hpx:HMPREF0462_0628.
- cis-Aconitate + H2O <-> Isocitrate in the cytosol. Aconitate Hydratase, Cytoplasmic, Putative / Citrate Hydro-Lyase/Aconitase, Putative (EC 4.2.1.3), encoded by hpx:HMPREF0462_0628.
- NADP + Isocitrate <-> NADPH + H+ + Oxalosuccinate in the cytosol. Isocitrate:Nadp+ Oxidoreductase (EC 1.1.1.42), encoded by hpx:HMPREF0462_1375.
- Oxalosuccinate + H+ -> CO2 + 2-Oxoglutarate in the cytosol. IDH (ambiguous) (EC 1.1.1.42, 4.1.1.-), encoded by hpx:HMPREF0462_1375.
- L-Malate <-> Fumarate + H2O in the cytosol. Fumarate Hydratase (EC 4.2.1.2), encoded by hpx:HMPREF0462_1338.
- Succinate + Q <-> QH2 + Fumarate in the cytosol. Complex_II (EC 1.3.5.1), encoded by hhe:HH_1813 or hpx:HMPREF0462_0245 or hpx:HMPREF0462_0246 or hpx:HMPREF0462_0244.